4-sulfocatechol degradation in an organism or community that the file does not name
Subsystem of SGB_006 (petemeng/metagenomics-best-practices), a genome-scale metabolic model of an organism or community that the file does not name. It holds 3 reactions and 7 genes.

1. 3-oxoadipate:NAD+ oxidoreductase, EC 1.3.1.32
   H+ + NADH + Maleylacetate -> NAD + 3-Oxoadipate  (cytosol)
   Genes: SGB_006__k141_14579_1 or SGB_006__k141_18916_3 or SGB_006__k141_37182_3 or SGB_006__k141_39141_5 or SGB_006__k141_42288_2 or SGB_006__k141_51712_1 or SGB_006__k141_51712_3
   KEGG R02988; MetaNetX MNXR107871

2. 3-oxoadipate:NADP+ oxidoreductase, EC 1.3.1.32
   H+ + NADPH + Maleylacetate -> NADP + 3-Oxoadipate  (cytosol)
   Genes: SGB_006__k141_14579_1 or SGB_006__k141_18916_3 or SGB_006__k141_37182_3 or SGB_006__k141_39141_5 or SGB_006__k141_42288_2 or SGB_006__k141_51712_1 or SGB_006__k141_51712_3
   KEGG R02989; MetaNetX MNXR107872

3. maleylacetate reductase, EC 1.3.1.32
   H+ + NADH + 5-Methylmaleylacetate -> NAD + 2-Methyl-3-oxoadipate  (cytosol)
   Genes: SGB_006__k141_14579_1 or SGB_006__k141_18916_3 or SGB_006__k141_37182_3 or SGB_006__k141_39141_5 or SGB_006__k141_42288_2 or SGB_006__k141_51712_1 or SGB_006__k141_51712_3